Reactions with no subsystem in Streptomyces violaceusniger Tu 4113 (part 1 of 8)
Subsystem of Path2Models BMID000000140277, a genome-scale metabolic model of Streptomyces violaceusniger Tu 4113. It holds 845 reactions and 1124 genes.

1. citrate hydroxymutase (MNXR30608_i), EC 4.2.1.3
   isocitrate(3-) <-> citrate  (intracellular)
   Genes: Strvi_2272 or Strvi_5925

2. citrate oxaloacetate-lyase (forming acetate from the pro-S carboxymethyl group of citrate) (MNXR1171_i), EC 4.1.3.6
   citrate <-> acetate + oxaloacetate  (intracellular)
   Genes: Strvi_2499 or Strvi_3724 or Strvi_7376 or Strvi_8029 or Strvi_8708

3. O3-acetyl-L-serine:thiosulfate 2-amino-2-carboxyethyltransferase (reducing, L-cysteine-forming) (MNXR15807_i), EC 2.5.1.47, 2.5.1.49, 4.2.99.8
   H(+) + thioredoxin + trioxidosulfanidosulfate(1-) + O-acetyl-L-serine zwitterion <-> thioredoxin disulfide + acetate + L-cysteine zwitterion + HSO(3)(-)  (intracellular)
   Genes: Strvi_2260 or Strvi_5803 or Strvi_8262

4. MNXR36842_i, EC 3.1.1.72
   H2O + acetylxylan <-> acetate + xylan  (intracellular)
   Genes: MetaCyc_GHK6_4059_MONOMER or MetaCyc_GHK6_4163_MONOMER

5. MNXR64029_i, EC 3.5.1.103
   H2O + 1D-myo-inositol 2-acetamido-2-deoxy-alpha-D-glucopyranoside <-> acetate + 6-(alpha-D-glucosazaniumyl)-1D-myo-inositol  (intracellular)
   Genes: MetaCyc_GHK6_1218_MONOMER

6. O-acetyl-L-homoserine:methanethiol 3-amino-3-carboxypropyltransferase (MNXR585_i), EC 2.5.1.49, 4.2.99.10
   H(+) + acetate + L-methionine zwitterion <-> methanethiol + O-acetyl-L-homoserine zwitterion  (intracellular)
   Genes: MetaCyc_GHK6_6460_MONOMER

7. RXN-14007
   1-methylthio-xylulose 5-phosphate: C6H11O7PS + 2 H(+) <-> 1-deoxy-D-xylulose 5-phosphate(2-) + methanethiol  (intracellular)

8. R07464 (MNXR17318_i)
   4-methyl-5-(2-phosphonatooxyethyl)thiazole(2-) <-> C15815 + 1-deoxy-D-xylulose 5-phosphate(2-) + L-tyrosine zwitterion  (intracellular)
   Genes: Strvi_7192

9. R07465 (MNXR17319_i)
   2-iminoacetate + C15815 + L-tyrosine zwitterion <-> 4-methyl-5-(2-phosphonatooxyethyl)thiazole(2-)  (intracellular)
   Genes: Strvi_7192

10. MNXR24802_i, EC 2.8.1.10
   2-iminoacetate + 1-deoxy-D-xylulose 5-phosphate(2-) + a thiocarboxy-adenylated-[ThiS-Protein] <-> a ThiS sulfur-carrier protein + 2 H2O + (R,Z)- 2-(2-carboxy-4-methylthiazol-5(2H)-ylidene)ethyl phosphate  (intracellular)
   Genes: MetaCyc_GHK6_6994_MONOMER

11. MNXR24017_i, EC 2.7.7.73
   diphosphate(3-) + a carboxy-adenylated-[ThiS sulfur-carrier protein] <-> a ThiS sulfur-carrier protein + ATP  (intracellular)

12. MNXR62641_i, EC 2.5.1.3
   2 H(+) + 2-Methyl-4-amino-5-hydroxymethylpyrimidine diphosphate + (R,Z)- 2-(2-carboxy-4-methylthiazol-5(2H)-ylidene)ethyl phosphate <-> diphosphate(3-) + CO(2) + thiamine(1+) monophosphate(2-)  (intracellular)
   Genes: MetaCyc_GHK6_6989_MONOMER

13. pyruvate:NAD+ 2-oxidoreductase (CoA-acetylating) (MNXR4132_i), EC 1.2.1.-, 1.2.1.51, 1.2.4.1, 1.8.1.4, 2.3.1.12
   CoA + pyruvate + NAD(+) <-> NADH(2-) + CO(2) + acetyl-CoA(4-)  (intracellular)
   Genes: Strvi_0298 or Strvi_0299 or Strvi_0300 or Strvi_0311 or Strvi_0312 or Strvi_0313 or Strvi_2384 or Strvi_4019 or Strvi_4075 or Strvi_7257 or Strvi_7260 or Strvi_7525 or Strvi_8536 or MetaCyc_GHK6_7062_MONOMER

14. Acetyl-CoA:carbon-dioxide ligase (ADP-forming) (MNXR48676_i), EC 6.4.1.2
   acetyl-CoA(4-) + Carboxybiotin-carboxyl-carrier protein <-> malonyl-CoA(5-) + Holo-[carboxylase]  (intracellular)
   Genes: Strvi_6805 or Strvi_8095 or Strvi_8532

15. biotin-carboxyl-carrier-protein:carbon-dioxide ligase (ADP-forming) (MNXR48675_i), EC 6.3.4.14
   ATP + bicarbonate + Holo-[carboxylase] <-> Carboxybiotin-carboxyl-carrier protein + ADP + phosphate  (intracellular)
   Genes: Strvi_8095 or Strvi_8532 or Strvi_6805

16. Tetrahydrosarcinapterin + Acetyl-CoA <=> 5-Methyl-H4SPT + CoA + CO (R10219_i), EC 2.3.1.-
   5,6,7,8-tetrahydrosarcinapterin + acetyl-CoA(4-) <-> 5-methyltetrahydrosarcinapterin(4-) + CoA + carbon monoxide(1+)  (intracellular)
   Genes: Strvi_2394 or Strvi_4353 or Strvi_4354 or Strvi_4763 or Strvi_4764 or Strvi_4765

17. MNXR63000_i
   H(+) + CoA + H2O + N-acetylglutaminylglutamine <-> acetyl-CoA(4-) + 2 L-glutamine zwitterion  (intracellular)

18. MNXR55229_i
   3 H(+) + acetyl-CoA(4-) + 3-hydroxyadipyl-CoA <-> CoA + 2-[(1R,6S)-1,6-dihydroxycyclohexa-2,4-dien-1-yl]acetyl-coA + 2 H2O  (intracellular)
   Genes: MetaCyc_GHK6_748_MONOMER or MetaCyc_GHK6_763_MONOMER or MetaCyc_GHK6_1236_MONOMER or MetaCyc_GHK6_1570_MONOMER or MetaCyc_GHK6_2334_MONOMER or MetaCyc_GHK6_2627_MONOMER or MetaCyc_GHK6_3123_MONOMER or MetaCyc_GHK6_3131_MONOMER or MetaCyc_GHK6_3618_MONOMER or MetaCyc_GHK6_3876_MONOMER or MetaCyc_GHK6_4146_MONOMER or MetaCyc_GHK6_4693_MONOMER or MetaCyc_GHK6_5341_MONOMER or MetaCyc_GHK6_5550_MONOMER or MetaCyc_GHK6_5842_MONOMER or MetaCyc_GHK6_6073_MONOMER or MetaCyc_GHK6_6731_MONOMER or MetaCyc_GHK6_8344_MONOMER or MetaCyc_GHK6_8531_MONOMER

19. 2-amino-4-ketopentanoate thiolase (MNXR9151_i), EC 2.3.1.-
   CoA + 2-amino-4-oxopentanoic acid zwitterion <-> D-alanine zwitterion + acetyl-CoA(4-)  (intracellular)

20. MNXR61853_i, EC 2.3.1.169
   CoA + a [methyl-Co(III) corrinoid Fe-S protein] + carbon monoxide <-> acetyl-CoA(4-) + a [Co(I) corrinoid Fe-S protein]  (intracellular)

21. MNXR20546_i, EC 2.1.1.258
   5-methyltetrahydrofolate(2-) + a [Co(I) corrinoid Fe-S protein] <-> (6S)-5,6,7,8-tetrahydrofolate + a [methyl-Co(III) corrinoid Fe-S protein]  (intracellular)

22. R09093 (MNXR18591_i)
   (6R)-5,10-methylenetetrahydrofolate + H2O <-> formaldehyde + (6S)-5,6,7,8-tetrahydrofolate  (intracellular)

23. methanol:hydrogen-peroxide oxidoreductase (MNXR4427_i), EC 1.11.1.21, 1.11.1.6, 1.11.1.7
   2 H2O + formaldehyde <-> methanol + hydrogen peroxide  (intracellular)
   Genes: Strvi_1526 or Strvi_2526 or Strvi_3279

24. MNXR37225_i, EC 3.1.1.11
   H2O + a pectin <-> methanol + a pectate  (intracellular)
   Genes: MetaCyc_GHK6_3899_MONOMER

25. MNXR20019_i, EC 4.2.2.2
   a pectate <-> a pectate + a pectate oligosaccharide with 4-(4-deoxy-α-D-galact-4-enuronosyl)-D-galacturonate end  (intracellular)
   Genes: MetaCyc_GHK6_1538_MONOMER

26. MNXR22497_i, EC 3.1.1.11
   methanol + a homogalacturonan <-> methylesterified 1,4-α-D-galacturonosyl + H2O  (intracellular)
   Genes: MetaCyc_GHK6_3899_MONOMER

27. MNXR21002_i, EC 3.1.1.1
   H(+) + methanol + indole-3-acetate <-> methyl indole-3-acetate + H2O  (intracellular)
   Genes: MetaCyc_GHK6_378_MONOMER or MetaCyc_GHK6_3036_MONOMER or MetaCyc_GHK6_5143_MONOMER or MetaCyc_GHK6_6385_MONOMER or MetaCyc_GHK6_7850_MONOMER

28. MNXR62209_i, EC 3.1.1.1
   H2O + methyl (-)-jasmonate <-> H(+) + methanol + jasmonate  (intracellular)
   Genes: MetaCyc_GHK6_378_MONOMER or MetaCyc_GHK6_3036_MONOMER or MetaCyc_GHK6_5143_MONOMER or MetaCyc_GHK6_6385_MONOMER or MetaCyc_GHK6_7850_MONOMER

29. MNXR24752_i, EC 3.1.1.1
   H(+) + methanol + salicylate <-> methyl salicylate + H2O  (intracellular)
   Genes: MetaCyc_GHK6_378_MONOMER or MetaCyc_GHK6_3036_MONOMER or MetaCyc_GHK6_5143_MONOMER or MetaCyc_GHK6_6385_MONOMER or MetaCyc_GHK6_7850_MONOMER

30. MNXR22760_i, EC 1.1.1.306
   formaldehyde + mycothiol <-> S-(hydroxymethyl)mycothiol  (intracellular)

31. S-(hydroxymethyl)mycothiol:NAD+ oxidoreductase (MNXR3463_i), EC 1.1.1.306
   H(+) + NADH(2-) + S-formylmycothiol <-> S-(hydroxymethyl)mycothiol + NAD(+)  (intracellular)
   Genes: MetaCyc_GHK6_4385_MONOMER or MetaCyc_GHK6_5515_MONOMER or MetaCyc_GHK6_8596_MONOMER

32. 2-Propyn-1-al:NAD+ oxidoreductase (MNXR15207_i), EC 1.2.1.3
   H2O + prop-2-ynal + NAD(+) <-> 2 H(+) + NADH(2-) + propynoate  (intracellular)
   Genes: Strvi_3149 or Strvi_8918

33. 2-Oxoglutarate dehydrogenase complex (MNXR595_i), EC 1.2.1.52, 1.2.4.2, 1.8.1.4, 2.3.1.61
   CoA + 2-oxoglutarate + NAD(+) <-> NADH(2-) + CO(2) + succinyl-CoA(5-)  (intracellular)
   Genes: Strvi_0803 or Strvi_0804 or Strvi_1610 or Strvi_2384 or Strvi_4075 or Strvi_7257 or Strvi_7258 or Strvi_8536

34. 2-oxoglutarate:[dihydrolipoyllysine-residue succinyltransferase]-lipoyllysine 2-oxidoreductase (decarboxylating, acceptor-succinylating) (MNXR48458_i), EC 1.2.4.2
   2 H(+) + 2-oxoglutarate + Enzyme N6-(lipoyl)lysine <-> CO(2) + [Dihydrolipoyllysine-residue succinyltransferase] S-succinyldihydrolipoyllysine  (intracellular)
   Genes: Strvi_0803 or Strvi_0804 or Strvi_1610 or Strvi_2384 or Strvi_4075 or Strvi_7257 or Strvi_7258 or Strvi_8536

35. R09094 (MNXR55423_i)
   H(+) + formate <-> CO(2) + H2  (intracellular)
   Genes: Strvi_2617 or Strvi_4042 or Strvi_4043 or Strvi_5859 or Strvi_6723 or MetaCyc_GHK6_2403_MONOMER

36. RXN-13158.c (MNXR5662_i), EC 1.1.1.85
   NAD(+) + (2R,3S)-3-isopropylmalate(2-) <-> NADH(2-) + CO(2) + 4-methyl-2-oxopentanoate  (intracellular)
   Genes: Strvi_1885 or Strvi_9301 or MetaCyc_GHK6_1662_MONOMER

37. MNXR61462_i, EC 1.2.2.4
   2 H(+) + 2 ferrocytochrome b-561 + CO(2) <-> 2 ferricytochrome b-561 + H2O + carbon monoxide  (intracellular)
   Genes: MetaCyc_GHK6_249_MONOMER or MetaCyc_GHK6_4555_MONOMER

38. MNXR57132_i, EC 1.2.7.4
   H(+) + CO(2) + reduced ferredoxin <-> oxidized ferredoxin + H2O + carbon monoxide  (intracellular)
   Genes: MetaCyc_GHK6_249_MONOMER or MetaCyc_GHK6_4555_MONOMER

39. MNXR58298_i, EC 1.2.99.2
   H2O + carbon monoxide + an oxidized electron acceptor <-> CO(2) + AH2  (intracellular)
   Genes: MetaCyc_GHK6_249_MONOMER or MetaCyc_GHK6_4555_MONOMER

40. succinate:acceptor oxidoreductase (MNXR56677_i), EC 1.3.99.1
   AH2 + fumarate(2-) <-> succinate(2-) + an oxidized electron acceptor  (intracellular)
   Genes: Strvi_1410 or Strvi_1411 or Strvi_5399 or Strvi_5400 or Strvi_5401 or Strvi_8615 or Strvi_8616 or Strvi_8617 or Strvi_8618 or MetaCyc_GHK6_552_MONOMER or MetaCyc_GHK6_862_MONOMER or MetaCyc_GHK6_885_MONOMER or MetaCyc_GHK6_1184_MONOMER or MetaCyc_GHK6_1185_MONOMER or MetaCyc_GHK6_4095_MONOMER or MetaCyc_GHK6_4158_MONOMER or MetaCyc_GHK6_4229_MONOMER or MetaCyc_GHK6_4341_MONOMER or MetaCyc_GHK6_4382_MONOMER or MetaCyc_GHK6_4560_MONOMER or MetaCyc_GHK6_4924_MONOMER or MetaCyc_GHK6_5190_MONOMER or MetaCyc_GHK6_5194_MONOMER or MetaCyc_GHK6_5444_MONOMER or MetaCyc_GHK6_6523_MONOMER or MetaCyc_GHK6_8437_MONOMER or MetaCyc_GHK6_8439_MONOMER

41. NADH:acceptor oxidoreductase (MNXR56309_i), EC 1.6.99.3, 1.6.99.5
   H(+) + NADH(2-) + an oxidized electron acceptor <-> AH2 + NAD(+)  (intracellular)
   Genes: MetaCyc_GHK6_542_MONOMER or MetaCyc_GHK6_543_MONOMER or MetaCyc_GHK6_544_MONOMER or MetaCyc_GHK6_1138_MONOMER

42. MNXR62255_i
   2 H(+) + ascorbate + an oxidized electron acceptor <-> AH2 + Ascorbate radical  (intracellular)

43. MNXR63289_i
   H(+) + 2-acetyllactate + an oxidized electron acceptor <-> CO(2) + butane-2,3-dione + AH2  (intracellular)

44. MNXR62000_i
   pyruvate + AH2 <-> (S)-lactate + an oxidized electron acceptor  (intracellular)
   Genes: MetaCyc_GHK6_4225_MONOMER

45. MNXR62455_i
   AH2 + 3-(cyclohexa-1,3-dien-1-yl)-2-oxopropanoate <-> an oxidized electron acceptor + 3-[(1S)-cyclohex-3-en-1-yl)]-2-oxopropanoate  (intracellular)

46. MNXR62454_i
   AH2 + prephenate <-> dehydroprephenate + an oxidized electron acceptor  (intracellular)

47. MNXR21674_i
   H(+) + dehydroprephenate <-> CO(2) + H2O + 3-(cyclohexa-1,3-dien-1-yl)-2-oxopropanoate  (intracellular)

48. MNXR63219_i
   H(+) + a 2(R)-hydroperoxy fatty acid <-> CO(2) + H2O + fatty aldehyde  (intracellular)

49. MNXR64144_i, EC 1.2.1.-
   H2O + fatty aldehyde + NAD(+) <-> 2 H(+) + NADH(2-) + a 2,3,4-saturated fatty acid  (intracellular)

50. MNXR61858_i, EC 6.2.1.3
   diphosphate(3-) + AMP + a 2,3,4-saturated fatty acyl CoA <-> CoA + ATP + a 2,3,4-saturated fatty acid  (intracellular)
   Genes: MetaCyc_GHK6_8532_MONOMER

51. MNXR64197_i, EC 3.1.2.2
   H2O + a 2,3,4-saturated fatty acyl CoA <-> H(+) + CoA + a 2,3,4-saturated fatty acid  (intracellular)

52. L-Histidinol:NAD+ oxidoreductase (MNXR2968_i), EC 1.1.1.23
   3 H(+) + 2 NADH(2-) + L-histidine zwitterion <-> L-histidinol(1+) + H2O + 2 NAD(+)  (intracellular)
   Genes: Strvi_7135 or MetaCyc_GHK6_6937_MONOMER

53. MNXR22689_i, EC 1.1.1.1
   H(+) + NADH(2-) + 3-indoleglycolaldehyde <-> NAD(+) + indole-3-glycol  (intracellular)
   Genes: MetaCyc_GHK6_302_MONOMER or MetaCyc_GHK6_1372_MONOMER or MetaCyc_GHK6_2128_MONOMER or MetaCyc_GHK6_2685_MONOMER or MetaCyc_GHK6_2990_MONOMER or MetaCyc_GHK6_3282_MONOMER or MetaCyc_GHK6_3887_MONOMER or MetaCyc_GHK6_4024_MONOMER or MetaCyc_GHK6_4043_MONOMER or MetaCyc_GHK6_4250_MONOMER or MetaCyc_GHK6_4324_MONOMER or MetaCyc_GHK6_4352_MONOMER or MetaCyc_GHK6_4583_MONOMER or MetaCyc_GHK6_4590_MONOMER or MetaCyc_GHK6_4616_MONOMER or MetaCyc_GHK6_4797_MONOMER or MetaCyc_GHK6_5798_MONOMER or MetaCyc_GHK6_5983_MONOMER or MetaCyc_GHK6_5987_MONOMER or MetaCyc_GHK6_6278_MONOMER or MetaCyc_GHK6_6378_MONOMER or MetaCyc_GHK6_6504_MONOMER or MetaCyc_GHK6_6528_MONOMER or MetaCyc_GHK6_7085_MONOMER or MetaCyc_GHK6_7293_MONOMER or MetaCyc_GHK6_7388_MONOMER or MetaCyc_GHK6_8149_MONOMER or MetaCyc_GHK6_8179_MONOMER or MetaCyc_GHK6_8277_MONOMER or MetaCyc_GHK6_8594_MONOMER

54. MNXR22890_i, EC 1.1.1.1
   H(+) + NADH(2-) + isobutyraldehyde <-> isobutanol + NAD(+)  (intracellular)
   Genes: MetaCyc_GHK6_302_MONOMER or MetaCyc_GHK6_1372_MONOMER or MetaCyc_GHK6_2128_MONOMER or MetaCyc_GHK6_2685_MONOMER or MetaCyc_GHK6_2990_MONOMER or MetaCyc_GHK6_3282_MONOMER or MetaCyc_GHK6_3887_MONOMER or MetaCyc_GHK6_4024_MONOMER or MetaCyc_GHK6_4043_MONOMER or MetaCyc_GHK6_4250_MONOMER or MetaCyc_GHK6_4324_MONOMER or MetaCyc_GHK6_4352_MONOMER or MetaCyc_GHK6_4583_MONOMER or MetaCyc_GHK6_4590_MONOMER or MetaCyc_GHK6_4616_MONOMER or MetaCyc_GHK6_4797_MONOMER or MetaCyc_GHK6_5798_MONOMER or MetaCyc_GHK6_5983_MONOMER or MetaCyc_GHK6_5987_MONOMER or MetaCyc_GHK6_6278_MONOMER or MetaCyc_GHK6_6378_MONOMER or MetaCyc_GHK6_6504_MONOMER or MetaCyc_GHK6_6528_MONOMER or MetaCyc_GHK6_7085_MONOMER or MetaCyc_GHK6_7293_MONOMER or MetaCyc_GHK6_7388_MONOMER or MetaCyc_GHK6_8149_MONOMER or MetaCyc_GHK6_8179_MONOMER or MetaCyc_GHK6_8277_MONOMER or MetaCyc_GHK6_8594_MONOMER

55. MNXR22908_i, EC 1.1.1.1
   H(+) + NADH(2-) + 2-methylbutanal <-> 2-methylbutan-1-ol + NAD(+)  (intracellular)
   Genes: MetaCyc_GHK6_302_MONOMER or MetaCyc_GHK6_1372_MONOMER or MetaCyc_GHK6_2128_MONOMER or MetaCyc_GHK6_2685_MONOMER or MetaCyc_GHK6_2990_MONOMER or MetaCyc_GHK6_3282_MONOMER or MetaCyc_GHK6_3887_MONOMER or MetaCyc_GHK6_4024_MONOMER or MetaCyc_GHK6_4043_MONOMER or MetaCyc_GHK6_4250_MONOMER or MetaCyc_GHK6_4324_MONOMER or MetaCyc_GHK6_4352_MONOMER or MetaCyc_GHK6_4583_MONOMER or MetaCyc_GHK6_4590_MONOMER or MetaCyc_GHK6_4616_MONOMER or MetaCyc_GHK6_4797_MONOMER or MetaCyc_GHK6_5798_MONOMER or MetaCyc_GHK6_5983_MONOMER or MetaCyc_GHK6_5987_MONOMER or MetaCyc_GHK6_6278_MONOMER or MetaCyc_GHK6_6378_MONOMER or MetaCyc_GHK6_6504_MONOMER or MetaCyc_GHK6_6528_MONOMER or MetaCyc_GHK6_7085_MONOMER or MetaCyc_GHK6_7293_MONOMER or MetaCyc_GHK6_7388_MONOMER or MetaCyc_GHK6_8149_MONOMER or MetaCyc_GHK6_8179_MONOMER or MetaCyc_GHK6_8277_MONOMER or MetaCyc_GHK6_8594_MONOMER

56. MNXR21032_i, EC 1.1.1.1
   H(+) + NADH(2-) + (5-hydroxyindol-3-yl)acetaldehyde <-> NAD(+) + 5-hydroxytryptophol  (intracellular)
   Genes: MetaCyc_GHK6_302_MONOMER or MetaCyc_GHK6_1372_MONOMER or MetaCyc_GHK6_2128_MONOMER or MetaCyc_GHK6_2685_MONOMER or MetaCyc_GHK6_2990_MONOMER or MetaCyc_GHK6_3282_MONOMER or MetaCyc_GHK6_3887_MONOMER or MetaCyc_GHK6_4024_MONOMER or MetaCyc_GHK6_4043_MONOMER or MetaCyc_GHK6_4250_MONOMER or MetaCyc_GHK6_4324_MONOMER or MetaCyc_GHK6_4352_MONOMER or MetaCyc_GHK6_4583_MONOMER or MetaCyc_GHK6_4590_MONOMER or MetaCyc_GHK6_4616_MONOMER or MetaCyc_GHK6_4797_MONOMER or MetaCyc_GHK6_5798_MONOMER or MetaCyc_GHK6_5983_MONOMER or MetaCyc_GHK6_5987_MONOMER or MetaCyc_GHK6_6278_MONOMER or MetaCyc_GHK6_6378_MONOMER or MetaCyc_GHK6_6504_MONOMER or MetaCyc_GHK6_6528_MONOMER or MetaCyc_GHK6_7085_MONOMER or MetaCyc_GHK6_7293_MONOMER or MetaCyc_GHK6_7388_MONOMER or MetaCyc_GHK6_8149_MONOMER or MetaCyc_GHK6_8179_MONOMER or MetaCyc_GHK6_8277_MONOMER or MetaCyc_GHK6_8594_MONOMER

57. MNXR23378_i, EC 1.8.1.4
   H(+) + NADH(2-) + a [glycine-cleavage complex H protein] N6-lipoyl-L-lysine <-> a [glycine-cleavage complex H protein] N6-dihydrolipoyl-L-lysine + NAD(+)  (intracellular)
   Genes: MetaCyc_GHK6_3869_MONOMER or MetaCyc_GHK6_7059_MONOMER

58. MNXR20390_i, EC 2.1.2.10
   a [glycine-cleavage complex H protein] N6-aminomethyldihydrolipoyl-L-lysine + (6S)-5,6,7,8-tetrahydrofolate <-> a [glycine-cleavage complex H protein] N6-dihydrolipoyl-L-lysine + NH4(+) + (6R)-5,10-methylenetetrahydrofolate  (intracellular)
   Genes: MetaCyc_GHK6_5516_MONOMER or MetaCyc_GHK6_5903_MONOMER

59. MNXR21402_i
   N-acetylmuramoyl-L-alanyl-D-isoglutaminyl-N-(β-D-asparatyl)-L-lysyl-D-alanine-diphosphoundecaprenyl-N-acetylglucosamine + NH4(+) <-> N-acetylmuramoyl-L-alanyl-D-isoglutaminyl-N-(β-D-asparaginyl)-L-lysyl-D-alanine-diphosphoundecaprenyl-N-acetylglucosamine + H2O  (intracellular)

60. MNXR62355_i, EC 2.4.1.129
   H(+) + a peptidoglycan dimer (tetrapeptide) + Undecaprenyl diphosphate <-> 2 N-acetylmuramoyl-L-alanyl-D-isoglutaminyl-N-(β-D-asparaginyl)-L-lysyl-D-alanine-diphosphoundecaprenyl-N-acetylglucosamine  (intracellular)

61. MNXR21404_i
   H(+) + N-acetylmuramoyl-L-alanyl-D-glutamyl-L-lysyl-D-alanine-diphosphoundecaprenyl-N-acetylglucosamine + NH4(+) <-> H(+) + N-acetylmuramoyl-L-alanyl-D-isoglutaminyl-L-lysyl-D-alanyl-diphosphoundecaprenyl-N-acetylglucosamine + H2O  (intracellular)

62. MNXR21403_i, EC 6.3.1.12
   H(+) + N-acetylmuramoyl-L-alanyl-D-isoglutaminyl-N-(β-D-asparatyl)-L-lysyl-D-alanine-diphosphoundecaprenyl-N-acetylglucosamine + ADP + phosphate <-> N-acetylmuramoyl-L-alanyl-D-isoglutaminyl-L-lysyl-D-alanyl-diphosphoundecaprenyl-N-acetylglucosamine + ATP + D-aspartate(1-)  (intracellular)

63. R07641 (MNXR1067_i), EC 6.3.4.16, 6.3.5.5
   2 H(+) + carbamoyl phosphate(2-) + 2 ADP + phosphate <-> NH4(+) + 2 ATP + bicarbonate  (intracellular)
   Genes: MetaCyc_GHK6_2860_MONOMER or MetaCyc_GHK6_2861_MONOMER or MetaCyc_GHK6_4547_MONOMER or MetaCyc_GHK6_7906_MONOMER or MetaCyc_GHK6_7997_MONOMER or MetaCyc_GHK6_8353_MONOMER or MetaCyc_GHK6_8534_MONOMER

64. MNXR61852_i, EC 6.4.1.2
   H(+) + ADP + phosphate + malonyl-CoA <-> acetyl-CoA(4-) + ATP + bicarbonate  (intracellular)
   Genes: MetaCyc_GHK6_6603_MONOMER

65. MNXR62080_i, EC 6.4.1.3
   H(+) + ADP + phosphate + (S)-methylmalonyl-CoA <-> ATP + bicarbonate + propanoyl-CoA  (intracellular)
   Genes: MetaCyc_GHK6_8348_MONOMER

66. MNXR22361_i, EC 6.4.1.-
   H(+) + 3-oxo-24-(isopropanoyl)-cholest-4,24-dien-26-oyl-CoA + ADP + phosphate <-> 3-oxo-24-ethyl-cholest-4,24-dien-26-oyl-CoA + ATP + bicarbonate  (intracellular)

67. MNXR62687_i, EC 1.3.99.-
   3-oxo-24-ethyl-cholest-4,24-dien-26-oyl-CoA + AH2 <-> 3-oxo-24-ethyl-cholest-4-en-26-oyl-CoA + an oxidized electron acceptor  (intracellular)

68. MNXR22363_i, EC 6.2.1.-
   2 H(+) + 3-oxo-24-ethyl-cholest-4-en-26-oate + CoA + ATP <-> 3-oxo-24-ethyl-cholest-4-en-26-oyl-CoA + diphosphate(3-) + AMP  (intracellular)

69. MNXR14612_i, EC 2.7.7.48, 2.7.7.6
   diphosphate(3-) + RNA <-> RNA + ribonucleoside triphosphate  (intracellular)
   Genes: MetaCyc_GHK6_632_MONOMER or MetaCyc_GHK6_633_MONOMER or MetaCyc_GHK6_672_MONOMER

70. MNXR17217_i, EC 2.7.7.56, 2.7.7.8
   RNA + ribonucleoside diphosphate <-> RNA + phosphate  (intracellular)
   Genes: MetaCyc_GHK6_8074_MONOMER or MetaCyc_GHK6_1853_MONOMER

71. MNXR61660_i, EC 3.1.27.1, 3.1.27.5
   RNA + H2O <-> a 3' phosphooligonucleotide + nucleoside 3'-phosphate  (intracellular)
   Genes: MetaCyc_GHK6_7645_MONOMER

72. MNXR36946_i, EC 3.6.1.19
   H2O + ribonucleoside triphosphate <-> H(+) + diphosphate(3-) + a nucleoside monophosphate  (intracellular)
   Genes: MetaCyc_GHK6_2009_MONOMER or MetaCyc_GHK6_8334_MONOMER

73. MNXR38001_i, EC 3.1.13.5
   a tRNA precursor with a 5' extension and a short 3' extension <-> a tRNA precursor with a 5' extension + a nucleoside monophosphate  (intracellular)

74. MNXR37944_i, EC 3.1.13.1
   a tRNA precursor with a 5' extension and a long 3' trailer <-> a tRNA precursor with a 5' extension + a nucleoside monophosphate  (intracellular)
   Genes: MetaCyc_GHK6_7645_MONOMER

75. MNXR37999_i, EC 2.7.7.56
   ribonucleoside diphosphate + a tRNA precursor with a 5' extension <-> a tRNA precursor with a 5' extension and a short 3' extension + phosphate  (intracellular)
   Genes: MetaCyc_GHK6_8074_MONOMER

76. MNXR24313_i, EC 3.1.26.12
   a polycistronic tRNA precursor <-> a tRNA precursor with a 5' extension and a short 3' extension + a polycistronic tRNA precursor  (intracellular)
   Genes: MetaCyc_GHK6_7645_MONOMER

77. MNXR19665_i, EC 3.1.26.5
   a tRNA precursor with a 5' extension and a short 3' extension <-> a single-stranded RNA + a tRNA precursor with a short 3' extension  (intracellular)
   Genes: MetaCyc_GHK6_7645_MONOMER

78. MNXR19661_i, EC 3.1.26.12
   RNase E degradation substrate mRNA <-> a single-stranded RNA  (intracellular)
   Genes: MetaCyc_GHK6_7645_MONOMER

79. MNXR24321_i, EC 3.1.26.12
   RNase E mRNA processing substrate <-> RNase E processing product mRNA + a single-stranded RNA  (intracellular)
   Genes: MetaCyc_GHK6_7645_MONOMER

80. MNXR24322_i, EC 3.1.26.12
   5S rRNA + 2 a single-stranded RNA <-> 9S rRNA  (intracellular)
   Genes: MetaCyc_GHK6_7645_MONOMER

81. MNXR19663_i, EC 3.1.26.3
   RNase III mRNA processing substrate <-> RNase III processing product mRNA + 2 a single-stranded RNA  (intracellular)
   Genes: MetaCyc_GHK6_1706_MONOMER or MetaCyc_GHK6_7645_MONOMER

82. MNXR24308_i, EC 3.1.26.5
   a tRNA precursor with a 5' extension <-> a single-stranded RNA + an uncharged tRNA  (intracellular)
   Genes: MetaCyc_GHK6_7645_MONOMER

83. MNXR24323_i, EC 3.1.26.12
   RNase G degradation substrate mRNA <-> 2 a single-stranded RNA  (intracellular)
   Genes: MetaCyc_GHK6_7645_MONOMER

84. MNXR38002_i, EC 3.1.13.5
   a tRNA precursor with a short 3' extension <-> an uncharged tRNA + a nucleoside monophosphate  (intracellular)

85. MNXR38000_i, EC 2.7.7.56
   ribonucleoside diphosphate + an uncharged tRNA <-> a tRNA precursor with a short 3' extension + phosphate  (intracellular)
   Genes: MetaCyc_GHK6_8074_MONOMER

86. MNXR62054_i, EC 3.6.1.9
   H2O + a dinucleotide (nucleic acid) <-> 2 H(+) + 2 a nucleoside monophosphate  (intracellular)
   Genes: MetaCyc_GHK6_1950_MONOMER or MetaCyc_GHK6_2361_MONOMER or MetaCyc_GHK6_2422_MONOMER

87. MNXR61639_i, EC 3.1.13.3
   H2O + oligonucleotide <-> a nucleoside monophosphate  (intracellular)
   Genes: MetaCyc_GHK6_7919_MONOMER

88. MNXR37948_i, EC 3.1.11.-
   DNA <-> a nucleoside monophosphate  (intracellular)
   Genes: MetaCyc_GHK6_5477_MONOMER

89. 5'-ribonucleotide phosphohydrolase (MNXR36394_i), EC 3.1.3.31, 3.1.3.5
   H2O + a nucleoside monophosphate <-> ribonucleoside + phosphate  (intracellular)
   Genes: MetaCyc_GHK6_6890_MONOMER or MetaCyc_GHK6_8683_MONOMER

90. MNXR61655_i, EC 3.1.26.4
   H2O + a RNA-DNA hybrid <-> DNA + a nucleoside monophosphate  (intracellular)
   Genes: MetaCyc_GHK6_4799_MONOMER

91. MNXR36848_i, EC 3.1.13.1
   a nucleoside monophosphate <-> RNase II degradation substrate mRNA  (intracellular)
   Genes: MetaCyc_GHK6_7645_MONOMER

92. MNXR37998_i, EC 3.1.13.1
   a tRNA precursor with a 5' extension and a long 3' trailer <-> a tRNA precursor with a 5' extension and a short 3' extension + a nucleoside monophosphate  (intracellular)
   Genes: MetaCyc_GHK6_7645_MONOMER

93. Deoxynucleoside triphosphate:DNA deoxynucleotidyltransferase (MNXR59141_i), EC 2.7.7.31, 2.7.7.49, 2.7.7.7
   2'-deoxyribonucleoside triphosphate + DNA <-> diphosphate(3-) + DNA  (intracellular)
   Genes: MetaCyc_GHK6_4371_MONOMER or MetaCyc_GHK6_2_MONOMER or MetaCyc_GHK6_2932_MONOMER or MetaCyc_GHK6_5477_MONOMER or MetaCyc_GHK6_6611_MONOMER or MetaCyc_GHK6_6718_MONOMER or MetaCyc_GHK6_6876_MONOMER or MetaCyc_GHK6_6947_MONOMER or MetaCyc_GHK6_7662_MONOMER or MetaCyc_GHK6_8745_MONOMER or MetaCyc_GHK6_8791_MONOMER or MetaCyc_GHK6_8868_MONOMER

94. MNXR61738_i, EC 3.2.2.21
   DNA + an alkylated nucleobase <-> an alkylated DNA + H2O  (intracellular)
   Genes: MetaCyc_GHK6_6676_MONOMER

95. MNXR36914_i, EC 3.2.2.23
   DNA + 2,6-diamino-5-formamido-4-hydroxypyrimidine <-> a DNA containing ring-opened 7-methylguanine + H2O  (intracellular)
   Genes: MetaCyc_GHK6_1707_MONOMER

96. MNXR61938_i, EC 6.5.1.2
   DNA + NAD(+) + (deoxynucleotides)(m) <-> AMP + beta-nicotinamide D-ribonucleotide + (deoxynucleotides)(m)  (intracellular)
   Genes: MetaCyc_GHK6_96_MONOMER or MetaCyc_GHK6_1627_MONOMER

97. MNXR61937_i, EC 6.5.1.1
   diphosphate(3-) + AMP + deoxyribonucleotide <-> deoxyribonucleotide + ATP + (deoxynucleotides)(m)  (intracellular)
   Genes: MetaCyc_GHK6_96_MONOMER or MetaCyc_GHK6_1627_MONOMER

98. MNXR63715_i, EC 2.5.1.39
   4-hydroxybenzoate + all-trans-Heptaprenyl diphosphate <-> diphosphate(3-) + 3-heptaprenyl-4-hydroxybenzoate  (intracellular)
   Genes: MetaCyc_GHK6_513_MONOMER

99. MNXR56197_i, EC 2.5.1.39
   H(+) + diphosphate(3-) + 3-decaprenyl-4-hydroxybenzoate <-> 4-hydroxybenzoate + all-trans-decaprenyl diphosphate  (intracellular)
   Genes: MetaCyc_GHK6_513_MONOMER

100. MNXR21421_i, EC 2.5.1.39
   4-hydroxybenzoate + a polyisoprenyl diphosphate <-> diphosphate(3-) + a 4-hydroxy-3-polyprenylbenzoate  (intracellular)
   Genes: MetaCyc_GHK6_513_MONOMER

101. MNXR63392_i, EC 2.5.1.-
   Dimethylallyl diphosphate + 3-methyl-1-(2,4,6-trihydroxyphenyl)butan-1-one <-> H(+) + 4-prenylphlorisovalerophenone + diphosphate(3-)  (intracellular)
   Genes: MetaCyc_GHK6_4925_MONOMER or MetaCyc_GHK6_7216_MONOMER

102. MNXR63391_i, EC 2.5.1.-
   diphosphate(3-) + diprenylphlorisovalerophenone <-> 4-prenylphlorisovalerophenone + Dimethylallyl diphosphate  (intracellular)
   Genes: MetaCyc_GHK6_4925_MONOMER or MetaCyc_GHK6_7216_MONOMER

103. MNXR63394_i, EC 2.5.1.-
   diphosphate(3-) + diprenylphlorisobutyrophenone <-> 4-prenylphlorisobutyrophenone + Dimethylallyl diphosphate  (intracellular)
   Genes: MetaCyc_GHK6_4925_MONOMER or MetaCyc_GHK6_7216_MONOMER

104. MNXR63935_i, EC 2.5.1.75
   Dimethylallyl diphosphate + polynucleotide <-> diphosphate(3-) + a tRNA containing N6-dimethylallyladenosine  (intracellular)
   Genes: MetaCyc_GHK6_1904_MONOMER

105. MNXR20434_i, EC 2.7.7.42
   ATP + a glutamine synthase <-> diphosphate(3-) + adenylyl-glutamine synthase  (intracellular)
   Genes: MetaCyc_GHK6_7124_MONOMER

106. MNXR62640_i, EC 2.5.1.3
   2 H(+) + 2-Methyl-4-amino-5-hydroxymethylpyrimidine diphosphate + 2-(2-carboxy-4-methylthiazol-5-yl)ethyl phosphate <-> diphosphate(3-) + CO(2) + thiamine(1+) monophosphate(2-)  (intracellular)
   Genes: MetaCyc_GHK6_6989_MONOMER

107. MNXR24112_i, EC 1.2.4.1
   H(+) + pyruvate + a [pyruvate dehydrogenase E2 protein] N6-lipoyl-L-lysine <-> CO(2) + a [pyruvate dehydrogenase E2 protein] N6-S-acetyldihydrolipoyl-L-lysine  (intracellular)
   Genes: MetaCyc_GHK6_51_MONOMER or MetaCyc_GHK6_64_MONOMER

108. MNXR62612_i
   Thiamine diphosphate + a [pyruvate dehydrogenase E2 protein] N6-S-acetyldihydrolipoyl-L-lysine <-> a [pyruvate dehydrogenase E2 protein] N6-lipoyl-L-lysine + 2-Hydroxyethyl-ThPP  (intracellular)
   Genes: MetaCyc_GHK6_51_MONOMER or MetaCyc_GHK6_64_MONOMER

109. MNXR24110_i, EC 1.8.1.4
   H(+) + NADH(2-) + a [pyruvate dehydrogenase E2 protein] N6-lipoyl-L-lysine <-> a [pyruvate dehydrogenase E2 protein] N6-dihydrolipoyl-L-lysine + NAD(+)  (intracellular)

110. MNXR24111_i, EC 2.3.1.12
   CoA + a [pyruvate dehydrogenase E2 protein] N6-S-acetyldihydrolipoyl-L-lysine <-> a [pyruvate dehydrogenase E2 protein] N6-dihydrolipoyl-L-lysine + acetyl-CoA(4-)  (intracellular)

111. MNXR62457_i
   H(+) + 2 CoA + CO(2) + salinosporamide A <-> chloroethylmalonyl-CoA + L-3-cyclohex-2'-enylalanine + acetyl-CoA(4-)  (intracellular)
   Genes: MetaCyc_GHK6_5663_MONOMER

112. MNXR21672_i, EC 1.1.1.-
   NADH(2-) + 4-chloro-crotonyl-CoA + CO(2) <-> chloroethylmalonyl-CoA + NAD(+)  (intracellular)
   Genes: MetaCyc_GHK6_3604_MONOMER